1196159.3 (emmamglass/PATHGENN): Inositol phosphate metabolism
Organism: Listeria monocytogenes serotype 4b str. 81-0558
11 reactions and 16 genes.
The model file names no subsystems; reactions are grouped by the subsystem or pathway that their identifiers have in BiGG, VMH, KEGG or MetaCyc, so a group may be only a fragment of its pathway.
Identifiers like chit:FW415_06790 are KEGG genes, often of other species, which seem to stand in for this genome's matching genes.

1. scyllo-inositol:NADP+ oxidoreductase, EC 1.1.1.-, 1.1.1.371
   scyllo-Inositol + NADP ⇌ 2-Inosose + NADPH + H+  (cytosol)
   Genes: chit:FW415_06790 or bco:Bcell_0482 or liv:LIV_1702 or lmf:LMOf2365_2191

2. Scyllo-Inositol:Nad+ Oxidoreductase, EC 1.1.1.-, 1.1.1.370
   scyllo-Inositol + NAD ⇌ NADH + H+ + 2-Inosose  (cytosol)
   Genes: bkw:BkAM31D_22510

3. 2,4,6/3,5-Pentahydroxycyclohexanone hydro-lyase, EC 4.2.1.44
   2-Inosose → DKDI + H2O  (cytosol)
   Genes: eav:EH197_20120 or aalg:AREALGSMS7_04003 or aua:M673_18910

4. 2,4,6/3,5-pentahydroxycyclohexanone 2-isomerase, EC 5.3.99.-, 5.3.99.11
   (2R,3R,4S,5S,6R)-2,3,4,5,6-pentahydroxycyclohexanone ⇌ 2-Inosose  (cytosol)
   Genes: bami:KSO_000740

5. D-Chiro-Inositol:Nad+ Oxidoreductase, EC 1.1.1.18, 1.1.1.369
   (+)-chiro-inositol + NAD ⇌ (2R,3R,4S,5S,6R)-2,3,4,5,6-pentahydroxycyclohexanone + NADH + H+  (cytosol)
   Genes: rbz:B9057_15570

6. 3D-(3,5/4)-Trihydroxycyclohexane-1,2-Dione Acylhydrolase (Decyclizing), EC 3.7.1.-, 3.7.1.22
   5-Deoxy glucuronic acid + H+ → DKDI + H2O  (cytosol)
   Genes: lmf:LMOf2365_0398

7. 1D-myo-Inositol 1-phosphate phosphohydrolase, EC 3.1.3.25
   Inositol 1-phosphate + H2O → Phosphate + L-Inositol  (cytosol)
   Genes: eat:EAT1b_2794 or lmf:LMOf2365_1083

8. 1D-myo-Inositol 4-phosphate phosphohydrolase, EC 3.1.3.25
   Inositol 4-phosphate + H2O → Phosphate + L-Inositol  (cytosol)
   Genes: eat:EAT1b_2794 or lmf:LMOf2365_1083

9. ATP:5-dehydro-2-deoxy-D-gluconate 6-phosphotransferase, EC 2.7.1.92
   5-Dehydro-2-deoxy-D-gluconate + ATP ⇌ DKHP + ADP + H+  (cytosol)
   Genes: lmf:LMOf2365_0397

10. 2-Deoxy-5-Keto-D-Gluconic Acid 6-Phosphate Dihydroxyacetone Phosphate-Lyase, EC 4.1.2.29
   DKHP ⇌ Glycerone-phosphate + 3-Oxopropanoate  (cytosol)
   Genes: lmo:lmo2556

11. 5-Deoxy-Glucuranate Isomerase, EC 5.3.1.-
   5-Deoxy glucuronic acid ⇌ DKH  (cytosol)
   Genes: lmf:LMOf2365_0396